Cardiolipin Biosynthesis CL(22:5(4Z,7Z,10Z,13Z,16Z)/16:0/18:0/22:5(7Z,10Z,13Z,16Z,19Z)) (SMP0233880)

Organism: Homo sapiens
Category: Metabolite Pathway / Metabolic

Reactions among these elements
1. Cytidine triphosphate + PA(22:5(4Z,7Z,10Z,13Z,16Z)/16:0) => Pyrophosphate + CDP-DG(22:5(4Z,7Z,10Z,13Z,16Z)/16:0); catalysed by Phosphatidate cytidylyltransferase 2 (CDS2)
2. Dihydroxyacetone phosphate + NADH => Glycerol 3-phosphate + NAD; catalysed by Glycerol-3-phosphate dehydrogenase [NAD(+)], cytoplasmic (GPD1)
3. CDP-DG(22:5(4Z,7Z,10Z,13Z,16Z)/16:0) + Glycerol 3-phosphate => PGP(22:5(4Z,7Z,10Z,13Z,16Z)/16:0) + Cytidine monophosphate; catalysed by CDP-diacylglycerol--glycerol-3-phosphate 3-phosphatidyltransferase, mitochondrial (PGS1)
4. Osbondoyl-CoA + Glycerol 3-phosphate => Coenzyme A + LysoPA(22:5(4Z,7Z,10Z,13Z,16Z)/0:0); catalysed by Glycerol-3-phosphate acyltransferase (GPAM)

Proteins
Glycerol-3-phosphate dehydrogenase [NAD(+)], cytoplasmic (GPD1, P21695); 1-Acyl-sn-glycerol-3-phosphate acyltransferase epsilon (AGPAT5, Q9NUQ2); Phosphatidate cytidylyltransferase 2 (CDS2, O95674); CDP-diacylglycerol--glycerol-3-phosphate 3-phosphatidyltransferase, mitochondrial (PGS1, Q32NB8); Phosphatidylglycerophosphatase and protein-tyrosine phosphatase 1 (PTPMT1, Q8WUK0); Cardiolipin synthase (CRLS1, Q9UJA2); Glycerol-3-phosphate acyltransferase

Genes in the diagram
GPAM

Metabolites
CDP-DG(18:0/22:5(7Z,10Z,13Z,16Z,19Z)); CDP-DG(22:5(4Z,7Z,10Z,13Z,16Z)/16:0); Coenzyme A; Cytidine monophosphate; Cytidine triphosphate; Dihydroxyacetone phosphate; Glycerol 3-phosphate; Hydrogen Ion; LysoPA(22:5(4Z,7Z,10Z,13Z,16Z)/0:0); NAD; NADH; Osbondoyl-CoA; PA(22:5(4Z,7Z,10Z,13Z,16Z)/16:0); PG(16:0/16:0); PGP(22:5(4Z,7Z,10Z,13Z,16Z)/16:0); Phosphate; Pyrophosphate; Water

Description
Cardiolipin (CL) is an important component of the inner mitochondrial membrane where it constitutes about 20% of the total lipid composition. It is essential for the optimal function of numerous enzymes that are involved in mitochondrial energy metabolism (Wikipedia). Cardiolipin biosynthesis occurs mainly in the mitochondria, but there also exists an alternative synthesis route for CDP-diacylglycerol that takes place in the endoplasmic reticulum. This second route may supplement this pathway. All membrane-localized enzymes are coloured dark green in the image. First, dihydroxyacetone phosphate (or glycerone phosphate) from glycolysis is used by the cytosolic enzyme glycerol-3-phosphate dehydrogenase [NAD(+)] to synthesize sn-glycerol 3-phosphate. Second, the mitochondrial outer membrane enzyme glycerol-3-phosphate acyltransferase esterifies an acyl-group to the sn-1 position of sn-glycerol 3-phosphate to form 1-acyl-sn-glycerol 3-phosphate (lysophosphatidic acid or LPA). Third, the enzyme 1-acyl-sn-glycerol-3-phosphate acyltransferase converts LPA into phosphatidic acid (PA or 1,2-diacyl-sn-glycerol 3-phosphate) by esterifying an acyl-group to the sn-2 position of the glycerol backbone. PA is then transferred to the inner mitochondrial membrane to continue cardiolipin synthesis. Fourth, magnesium-dependent phosphatidate cytidylyltransferase catalyzes the conversion of PA into CDP-diacylglycerol. Fifth, CDP-diacylglycerol--glycerol-3-phosphate 3-phosphatidyltransferase synthesizes phosphatidylglycerophosphate (PGP). Sixth, phosphatidylglycerophosphatase and protein-tyrosine phosphatase dephosphorylates PGP to form phosphatidylglycerol (PG). Last, cardiolipin synthase catalyzes the synthesis of cardiolipin by transferring a phosphatidyl group from a second CDP-diacylglycerol to PG. It requires a divalent metal cation cofactor.

References
PMID 16678169, PMID 21173190, PMID 22409430, PMID 18238778, PMID 16460752, PMID 24549054, PMID 7772607, PMID 14702039, PMID 17974005